Cardiolipin Biosynthesis CL(i-13:0/i-19:0/i-24:0/i-14:0) (SMP0059492, PW060431)

Organism: Homo sapiens
Category: Disease

Steps
1. NADH + Dihydroxyacetone phosphate + Hydrogen Ion => NAD + Glycerol 3-phosphate; enzyme: Glycerol-3-phosphate dehydrogenase [NAD(+)], cytoplasmic (GPD1)
2. Isotridecanoyl-CoA + Glycerol 3-phosphate => Coenzyme A + LPA(i-13:0/0:0); enzyme: Glycerol-3-phosphate acyltransferase 1, mitochondrial (GPAM)
3. LPA(i-13:0/0:0) + Isononadecanoyl-CoA => Coenzyme A + PA(i-13:0/i-19:0); enzyme: 1-acyl-sn-glycerol-3-phosphate acyltransferase epsilon (AGPAT5)
4. Cytidine triphosphate + PA(i-13:0/i-19:0) => CDP-DG(i-13:0/i-19:0) + Pyrophosphate; enzyme: Phosphatidate cytidylyltransferase 2 (CDS2); EC 2.7.7.41
5. CDP-DG(i-13:0/i-19:0) + Glycerol 3-phosphate => PGP(i-13:0/i-19:0) + Cytidine monophosphate; enzyme: CDP-diacylglycerol--glycerol-3-phosphate 3-phosphatidyltransferase, mitochondrial (PGS1); EC 2.7.8.5
6. PGP(i-13:0/i-19:0) + Water => PG(i-13:0/i-19:0) + Phosphate; enzyme: Phosphatidylglycerophosphatase and protein-tyrosine phosphatase 1 (PTPMT1)
7. PG(i-13:0/i-19:0) + CDP-DG(i-24:0/i-14:0) => Cytidine monophosphate + CL(i-13:0/i-19:0/i-24:0/i-14:0); enzyme: Cardiolipin synthase (CRLS1)

Linked pathways
Glycolysis via Dihydroxyacetone phosphate

Proteins
Phosphatidate cytidylyltransferase 2 (CDS2, O95674); Cardiolipin synthase (CRLS1, Q9UJA2); CDP-diacylglycerol--glycerol-3-phosphate 3-phosphatidyltransferase, mitochondrial (PGS1, Q32NB8); Glycerol-3-phosphate acyltransferase 1, mitochondrial (GPAM, Q9HCL2); Glycerol-3-phosphate dehydrogenase [NAD(+)], cytoplasmic (GPD1, P21695); Phosphatidylglycerophosphatase and protein-tyrosine phosphatase 1 (PTPMT1, Q8WUK0); 1-acyl-sn-glycerol-3-phosphate acyltransferase epsilon (AGPAT5, Q9NUQ2)

Metabolites
CDP-DG(i-13:0/i-19:0); CDP-DG(i-24:0/i-14:0); CL(i-13:0/i-19:0/i-24:0/i-14:0); Coenzyme A; Cytidine monophosphate; Cytidine triphosphate; Dihydroxyacetone phosphate; Glycerol 3-phosphate; Hydrogen Ion; Isononadecanoyl-CoA; Isotridecanoyl-CoA; LPA(i-13:0/0:0); NAD; NADH; PA(i-13:0/i-19:0); PG(i-13:0/i-19:0); PGP(i-13:0/i-19:0); Phosphate; Pyrophosphate; Water

Description
Cardiolipin (CL) is an important component of the inner mitochondrial membrane where it constitutes about 20% of the total lipid composition. It is essential for the optimal function of numerous enzymes that are involved in mitochondrial energy metabolism. (Wikipedia) Cardiolipin biosynthesis occurs mainly in the mitochondria, but there also exists an alternative synthesis route for CDP-diacylglycerol that takes place in the endoplasmic reticulum. This second route may supplement this pathway. All membrane-localized enzymes are coloured dark green in the image. First, dihydroxyacetone phosphate (or glycerone phosphate) from glycolysis is used by the cytosolic enzyme glycerol-3-phosphate dehydrogenase [NAD(+)] to synthesize sn-glycerol 3-phosphate. Second, the mitochondrial outer membrane enzyme glycerol-3-phosphate acyltransferase esterifies an acyl-group to the sn-1 position of sn-glycerol 3-phosphate to form 1-acyl-sn-glycerol 3-phosphate (lysophosphatidic acid or LPA). Third, the enzyme 1-acyl-sn-glycerol-3-phosphate acyltransferase converts LPA into phosphatidic acid (PA or 1,2-diacyl-sn-glycerol 3-phosphate) by esterifying an acyl-group to the sn-2 position of the glycerol backbone. PA is then transferred to the inner mitochondrial membrane to continue cardiolipin synthesis. Fourth, magnesium-dependent phosphatidate cytidylyltransferase catalyzes the conversion of PA into CDP-diacylglycerol. Fifth, CDP-diacylglycerol--glycerol-3-phosphate 3-phosphatidyltransferase synthesizes phosphatidylglycerophosphate (PGP). Sixth, phosphatidylglycerophosphatase and protein-tyrosine phosphatase dephosphorylates PGP to form phosphatidylglycerol (PG). Last, cardiolipin synthase catalyzes the synthesis of cardiolipin by transferring a phosphatidyl group from a second CDP-diacylglycerol to PG. It requires a divalent metal cation cofactor. Newly synthesized cardiolipins undergo remodeling, a process carried out by the enzyme tafazzin. A mutated tafazzin gene disrupts this post-synthetic remodeling and causes Barth syndrome (BTHS), an X-linked human disease (PMID: 16973164). BTHS patients seem to lack acyl specificity and consequently, many potential cardiolipin species can exist (PMID: 16226238).

References
PMID 16678169, PMID 21173190, PMID 22409430, PMID 18238778, PMID 16460752, PMID 24549054, PMID 7772607, PMID 14702039, PMID 17974005